A KEGG organism pathway
Organism: Legionella pneumophila Lens (serogroup 1) (Prokaryotes > Bacteria > other Gammaproteobacteria > Legionella)
The steps and any description are KEGG's general ones. This genome's genes are matched to them by orthology.

## Reaction sequence 1
1. D-Fructose 6-phosphate => D-Glucosamine 6-phosphate. L-Glutamine + D-Fructose 6-phosphate <=> L-Glutamate + D-Glucosamine 6-phosphate (R00768, EC 2.6.1.16). Catalysed by glutamine---fructose-6-phosphate transaminase (isomerizing): glmS (lpl2748).
2. D-Glucosamine 6-phosphate <=> alpha-D-Glucosamine 1-phosphate. alpha-D-Glucosamine 1-phosphate <=> D-Glucosamine 6-phosphate (R02060, EC 5.4.2.10). Catalysed by phosphoglucosamine mutase: msrA (lpl2709).
3. alpha-D-Glucosamine 1-phosphate => N-Acetyl-alpha-D-glucosamine 1-phosphate. Acetyl-CoA + alpha-D-Glucosamine 1-phosphate <=> CoA + N-Acetyl-alpha-D-glucosamine 1-phosphate (R05332, EC 2.3.1.157). Catalysed by bifunctional UDP-N-acetylglucosamine pyrophosphorylase / glucosamine-1-phosphate N-acetyltransferase: glmU (lpl2788).
4. N-Acetyl-alpha-D-glucosamine 1-phosphate => UDP-N-acetyl-alpha-D-glucosamine. UTP + N-Acetyl-alpha-D-glucosamine 1-phosphate <=> Diphosphate + UDP-N-acetyl-alpha-D-glucosamine (R00416, EC 2.7.7.23). Catalysed by bifunctional UDP-N-acetylglucosamine pyrophosphorylase / glucosamine-1-phosphate N-acetyltransferase: glmU.
5. UDP-N-acetyl-alpha-D-glucosamine => UDP-N-acetyl-3-(1-carboxyvinyl)-D-glucosamine. Phosphoenolpyruvate + UDP-N-acetyl-alpha-D-glucosamine <=> UDP-N-acetyl-3-(1-carboxyvinyl)-D-glucosamine + Orthophosphate (R00660, EC 2.5.1.7). Catalysed by UDP-N-acetylglucosamine 1-carboxyvinyltransferase: lpl0612, murA (lpl0878).
6. UDP-N-acetyl-3-(1-carboxyvinyl)-D-glucosamine => UDP-N-acetylmuramate. UDP-N-acetylmuramate + NAD+ <=> UDP-N-acetyl-3-(1-carboxyvinyl)-D-glucosamine + NADH + H+ (R03191, EC 1.3.1.98). Catalysed by UDP-N-acetylmuramate dehydrogenase: murB (lpl2536). Alternatively: UDP-N-acetylmuramate + NADP+ <=> UDP-N-acetyl-3-(1-carboxyvinyl)-D-glucosamine + NADPH + H+ (R03192, EC 1.3.1.98). Catalysed by UDP-N-acetylmuramate dehydrogenase: murB.

## Reaction sequence 2
1. D-Fructose 6-phosphate <=> D-Mannose 6-phosphate. D-Mannose 6-phosphate <=> D-Fructose 6-phosphate (R00772, EC 5.3.1.8). Catalysed by mannose-1-phosphate guanylyltransferase / mannose-6-phosphate isomerase: lpl2800.
2. D-Mannose 6-phosphate <=> D-Mannose 1-phosphate (R01818, EC 5.4.2.8). Catalysed by phosphomannomutase: algC (lpl2406).
3. D-Mannose 1-phosphate <=> GDP-mannose. GTP + D-Mannose 1-phosphate <=> Diphosphate + GDP-mannose (R00885, EC 2.7.7.13). Catalysed by mannose-1-phosphate guanylyltransferase / mannose-6-phosphate isomerase: lpl2800.

## Reaction sequence 3 (genes listed for only part of it)
1. 1,6-Anhydro-N-acetyl-beta-muramate => N-Acetylmuramic acid 6-phosphate. ATP + 1,6-Anhydro-N-acetyl-beta-muramate + H2O <=> ADP + N-Acetylmuramic acid 6-phosphate (R12755, EC 2.7.1.170). Catalysed by anhydro-N-acetylmuramic acid kinase: lpl1354.
2. N-Acetylmuramic acid 6-phosphate => N-Acetylmuramate. Reaction R11785. No gene is listed for this step.
3. N-Acetylmuramate => N-Acetylmuramic acid alpha-1-phosphate. N-Acetylmuramate + ATP <=> N-Acetylmuramic acid alpha-1-phosphate + ADP (R11024, EC 2.7.1.221). Catalysed by N-acetylmuramate 1-kinase: lpl0349.
4. N-Acetylmuramic acid alpha-1-phosphate => UDP-N-acetylmuramate. N-Acetylmuramic acid alpha-1-phosphate + UTP <=> UDP-N-acetylmuramate + Diphosphate (R11025, EC 2.7.7.99). Catalysed by N-acetyl-alpha-D-muramate 1-phosphate uridylyltransferase: lpl0348.

## Reaction sequence 4 (genes listed for only part of it)
1. alpha-D-Glucose => alpha-D-Glucose 6-phosphate. ATP + alpha-D-Glucose <=> ADP + alpha-D-Glucose 6-phosphate (R01786, EC 2.7.1.2). Catalysed by glucokinase: glk (lpl0462).
2. alpha-D-Glucose 6-phosphate <=> D-Glucose 1-phosphate. D-Glucose 1-phosphate <=> alpha-D-Glucose 6-phosphate (R00959, EC 5.4.2.2). Catalysed by phosphomannomutase / phosphoglucomutase: algC.
3. D-Glucose 1-phosphate <=> UDP-glucose. Reaction R00289. No gene is listed for this step.

## Further reactions
- Chitin => N-Acetyl-D-glucosamine. Chitin + H2O <=> N-Acetyl-D-glucosamine + Chitin (R01206, EC 3.2.1.14). Catalysed by chitinase: lpl2142.
- N-Acetyl-D-glucosamine => N-Acetyl-alpha-D-glucosamine 1-phosphate. N-Acetyl-D-glucosamine + ATP <=> N-Acetyl-alpha-D-glucosamine 1-phosphate + ADP (R08968, EC 2.7.1.162, 2.7.1.-). Catalysed by N-acetylmuramate 1-kinase: lpl0349.
- Chitin => Chitobiose. Chitin + H2O <=> Chitobiose + Chitin (R02334, EC 3.2.1.14). Catalysed by chitinase: lpl2142.
- Chitobiose => N-Acetyl-D-glucosamine. Chitobiose + H2O <=> 2 N-Acetyl-D-glucosamine (R00022, EC 3.2.1.52). Catalysed by beta-N-acetylhexosaminidase: lpl1199, lpl0916.
- alpha-D-Glucose 6-phosphate <=> beta-D-Fructose 6-phosphate (R02740, EC 5.3.1.9). Catalysed by glucose-6-phosphate isomerase: gpi (lpl0796).
- alpha-D-Glucose 6-phosphate <=> D-Fructose 6-phosphate (R13199, EC 5.3.1.9). Catalysed by glucose-6-phosphate isomerase: gpi.

## Other genes on the map
- lpl1375: hypothetical protein [K13017; EC 2.6.1.98]
- neuC (lpl0790): N-acylglucosamine 2-epimerase [K18429; EC 3.2.1.184]
- neuB (lpl0789): N-acetylneuraminic acid condensing enzyme [K18430; EC 2.5.1.101]
- neuA (lpl0788): CMP-N-acetlyneuraminic acid synthetase [K18431; EC 2.7.7.82]
- lpl2861: hypothetical protein [K00523; EC 1.17.1.1]

Name of this pathway: Amino sugar and nucleotide sugar metabolism - Legionella pneumophila Lens (serogroup 1)
KEGG pathway lpf00520
Class: Metabolism > Glycan biosynthesis and metabolism

## Modules complete in this genome
- UDP-GlcNAc biosynthesis, prokaryotes, Fru-6P => UDP-GlcNAc (M00909)
- UDP-MurNAc biosynthesis, Fru-6P => UDP-MurNAc (M00995)
- GDP-Man biosynthesis, Fru-6P => GDP-Man (M01000)
